EMBL GEMs Staphylococcus lentus F1142: Butanoate metabolism
Organism: Staphylococcus lentus F1142
4 reactions and 5 genes.
The model file names no subsystems; reactions are grouped by the subsystem or pathway that their identifiers have in BiGG, VMH, KEGG or MetaCyc, so a group may be only a fragment of its pathway.

1. R R  butanediol dehydrogenase (BTDD_RR), EC 1.1.1.4
   NAD+ + R R 2 3 Butanediol <=> H+ + NADH + R Acetoin  (cytosol)
   Genes: ACNMOQ_RS12275 [WP_017000683_1]

2. Butyrate kinase (BUTKr), EC 2.7.2.7
   ATP + Butyrate (n-C4:0) => ADP + Butanoyl phosphate  (cytosol)
   Genes: WP_017000267.1

3. Phosphate butyryltransferase (PBUTT), EC 2.3.1.19
   Butanoyl-CoA + Phosphate <=> CoA + Butanoyl phosphate  (cytosol)
   Genes: WP_017000265.1

4. HCO3 equilibration reaction (HCO3E), EC 4.2.1.1
   CO2 + H2O <=> H+ + Bicarbonate  (cytosol)
   Genes: ACNMOQ_RS04770 [WP_016999031_1] or sarA [WP_016999474_1] (can also be spontaneous)

Genes: ACNMOQ_RS12275, WP_017000267.1, ACNMOQ_RS04770, sarA, WP_017000265.1